Cardiolipin Biosynthesis CL(a-13:0/a-13:0/18:0/21:0) (SMP0348376)

Organism: Homo sapiens
Category: Metabolite Pathway / Metabolic

Description:
Cardiolipin (CL) is an important component of the inner mitochondrial membrane where it constitutes about 20% of the total lipid composition. It is essential for the optimal function of numerous enzymes that are involved in mitochondrial energy metabolism (Wikipedia). Cardiolipin biosynthesis occurs mainly in the mitochondria, but there also exists an alternative synthesis route for CDP-diacylglycerol that takes place in the endoplasmic reticulum. This second route may supplement this pathway. All membrane-localized enzymes are coloured dark green in the image. First, dihydroxyacetone phosphate (or glycerone phosphate) from glycolysis is used by the cytosolic enzyme glycerol-3-phosphate dehydrogenase [NAD(+)] to synthesize sn-glycerol 3-phosphate. Second, the mitochondrial outer membrane enzyme glycerol-3-phosphate acyltransferase esterifies an acyl-group to the sn-1 position of sn-glycerol 3-phosphate to form 1-acyl-sn-glycerol 3-phosphate (lysophosphatidic acid or LPA). Third, the enzyme 1-acyl-sn-glycerol-3-phosphate acyltransferase converts LPA into phosphatidic acid (PA or 1,2-diacyl-sn-glycerol 3-phosphate) by esterifying an acyl-group to the sn-2 position of the glycerol backbone. PA is then transferred to the inner mitochondrial membrane to continue cardiolipin synthesis. Fourth, magnesium-dependent phosphatidate cytidylyltransferase catalyzes the conversion of PA into CDP-diacylglycerol. Fifth, CDP-diacylglycerol--glycerol-3-phosphate 3-phosphatidyltransferase synthesizes phosphatidylglycerophosphate (PGP). Sixth, phosphatidylglycerophosphatase and protein-tyrosine phosphatase dephosphorylates PGP to form phosphatidylglycerol (PG). Last, cardiolipin synthase catalyzes the synthesis of cardiolipin by transferring a phosphatidyl group from a second CDP-diacylglycerol to PG. It requires a divalent metal cation cofactor.

Proteins:
Glycerol-3-phosphate dehydrogenase [NAD(+)], cytoplasmic (GPD1, P21695); 1-Acyl-sn-glycerol-3-phosphate acyltransferase epsilon (AGPAT5, Q9NUQ2); Phosphatidate cytidylyltransferase 2 (CDS2, O95674); CDP-diacylglycerol--glycerol-3-phosphate 3-phosphatidyltransferase, mitochondrial (PGS1, Q32NB8); Phosphatidylglycerophosphatase and protein-tyrosine phosphatase 1 (PTPMT1, Q8WUK0); Cardiolipin synthase (CRLS1, Q9UJA2); Glycerol-3-phosphate acyltransferase

Genes in the diagram:
GPAM

Metabolites:
Anteisotridecanoyl-CoA; CDP-DG(a-13:0/a-13:0); Coenzyme A; Cytidine monophosphate; Cytidine triphosphate; Dihydroxyacetone phosphate; Glycerol 3-phosphate; Hydrogen Ion; LysoPA(a-13:0/0:0); NAD; NADH; PA(a-13:0/a-13:0); PG(16:0/16:0); PGP(a-13:0/a-13:0); Phosphate; Pyrophosphate; Water

Reactions among these elements:
1. Dihydroxyacetone phosphate + NADH => Glycerol 3-phosphate + NAD; catalysed by Glycerol-3-phosphate dehydrogenase [NAD(+)], cytoplasmic (GPD1)
2. Anteisotridecanoyl-CoA + Glycerol 3-phosphate => Coenzyme A + LysoPA(a-13:0/0:0); catalysed by Glycerol-3-phosphate acyltransferase (GPAM)
3. LysoPA(a-13:0/0:0) + Anteisotridecanoyl-CoA => PA(a-13:0/a-13:0) + Coenzyme A; catalysed by 1-Acyl-sn-glycerol-3-phosphate acyltransferase epsilon (AGPAT5)
4. Cytidine triphosphate + PA(a-13:0/a-13:0) => Pyrophosphate + CDP-DG(a-13:0/a-13:0); catalysed by Phosphatidate cytidylyltransferase 2 (CDS2)
5. CDP-DG(a-13:0/a-13:0) + Glycerol 3-phosphate => PGP(a-13:0/a-13:0) + Cytidine monophosphate; catalysed by CDP-diacylglycerol--glycerol-3-phosphate 3-phosphatidyltransferase, mitochondrial (PGS1)

References:
PMID 16678169, PMID 21173190, PMID 22409430, PMID 18238778, PMID 24549054, PMID 7772607, PMID 14702039, PMID 17974005